One subsystem of Arnold2014_fum2_Cntl_Loopless_Cyclic (HAHerrmann/FluxSamplingCol0Fum2), a genome-scale metabolic model of Arabidopsis thaliana: 3 reactions and 7 genes.

1. Pyr dehydrogenase, EC 2.2.1.6, 1.2.4.1
   ThPP, Thiamine pyrophosphate + Pyruvate + H+, proton → CO2, carbon dioxide + 2-(alpha-Hydroxyethyl)thiamine diphosphate  (mitochondrion)
   Genes: 2*(E1 ALPHA [AT1G59900]) and 2*(MAB1 [AT5G50850]) Closed in the default model.

2. Pyr dehydrogenase, EC 1.2.4.1
   Lipoamide + 2-(alpha-Hydroxyethyl)thiamine diphosphate → Acetyldihydrolipoamide + ThPP, Thiamine pyrophosphate  (mitochondrion)
   Genes: 2*(E1 ALPHA [AT1G59900]) and 2*(MAB1 [AT5G50850]) Closed in the default model.

3. DHL acetyltransferase, EC 2.3.1.12
   CoA + Acetyldihydrolipoamide → Acetyl-Coenzyme A + Dihydrolipoamide  (mitochondrion)
   Genes: 3*(LTA3 [AT3G52200] or AT3G13930 or AT1G54220) Closed in the default model.

Subsystem: pyruvate decarboxylation